AGORA2 Pseudomonas stutzeri TS44: Glutamate metabolism
Organism: Pseudomonas stutzeri TS44
10 reactions and 13 genes.
Reactions are grouped by the subsystem they have in other AGORA2 strains.

1. glutamate racemase, EC 5.1.1.3
   D-Glutamate <=> L-glutamate  (cytoplasm)
   Genes: 477228.3.1957.peg
   MetaNetX MNXR31606

2. 4-aminobutyrate transaminase, EC 2.6.1.19
   4-Aminobutanoate + 2-Oxoglutarate <=> L-glutamate + Succinic semialdehyde  (cytoplasm)
   Genes: YO5_RS16545
   MetaNetX MNXR30569

3. L-Alanine Transaminase, EC 2.6.1.2
   2-Oxoglutarate + L-alanine <=> L-glutamate + Pyruvate  (cytoplasm)
   Rhea 19456; KEGG R00258; MetaNetX MNXR95698

4. Glutamine Synthetase, EC 6.3.1.2
   ATP + L-glutamate + Ammonium => ADP + L-glutamine + H+ + phosphate  (cytoplasm)
   Genes: 477228.3.606_18.peg
   Rhea 16172; KEGG R00253; MetaNetX MNXR100024

5. L-Glutamate:NADP+ oxidoreductase (transaminating), EC 1.4.1.13
   2 L-glutamate + NADP+ <=> 2-Oxoglutarate + L-glutamine + H+ + NADPH  (cytoplasm)
   Genes: YO5_RS00240 and (YO5_RS00245 or YO5_RS04620 or YO5_RS20125 or YO5_RS19050)
   MetaNetX MNXR31609

6. glutamate dehydrogenase (NADP), EC 1.4.1.4
   L-glutamate + H2O + NADP+ <=> 2-Oxoglutarate + H+ + NADPH + Ammonium  (cytoplasm)
   Genes: 477228.3.1589_8.peg
   MetaNetX MNXR82980

7. glutamate synthase (NADH2), EC 1.4.1.13
   2-Oxoglutarate + L-glutamine + H+ + NADH => 2 L-glutamate + NAD+  (cytoplasm)
   Genes: 477228.3.31_2.peg or 477228.3.32_1.peg
   MetaNetX MNXR31608

8. glutamate dehydrogenase (NAD), EC 1.4.1.4
   L-glutamate + H2O + NAD+ => 2-Oxoglutarate + H+ + NADH + Ammonium  (cytoplasm)
   Genes: 477228.3.2636_7.peg
   MetaNetX MNXR82979

9. 1-pyrroline-5-carboxylate dehydrogenase, EC 1.5.1.12
   1-Pyrroline-5-carboxylate + 2 H2O + NAD+ => L-glutamate + H+ + NADH  (cytoplasm)
   Genes: YO5_RS15055
   MetaNetX MNXR69619

10. 1-pyrroline-5-carboxylate dehydrogenase, EC 1.5.1.12
   L-Glutamate 5-semialdehyde + H2O + NAD+ => L-glutamate + 2 H+ + NADH  (cytoplasm)
   Genes: YO5_RS15055
   MetaNetX MNXR32297